AGORA2 Campylobacter ureolyticus RIGS 9880: Arginine and proline metabolism
Organism: Campylobacter ureolyticus RIGS 9880
12 reactions and 13 genes.

- 5-Deoxyadenosine + Water => 5-deoxyribose + Adenine in the cytosol. 5-deoxyadenosine nuclosidase, no gene assigned.
- N(2)-acetyl-L-ornithine + 2-Oxoglutarate <=> 2-acetamido-5-oxopentanoate + L-glutamate in the cytosol. acetylornithine transaminase (EC 2.6.1.11), encoded by CUREO_RS05090.
- N(2)-acetyl-L-ornithine + L-glutamate <=> N-acetyl-L-glutamate(2-) + Ornithine in the cytosol. ornithine transacetylase (EC 2.3.1.35), encoded by CUREO_RS05995.
- N-acetyl-L-glutamate(2-) + ATP => N-acetyl-L-gamma-glutamyl phosphate(3-) + ADP in the cytosol. acetylglutamate kinase (EC 2.7.2.8), encoded by CUREO_RS05025.
- 4-Guanidinobutanamide + Water => 4-Guanidinobutanoate + Ammonium in the cytosol. amidase (EC 3.5.1.4), encoded by CUREO_RS05660.
- Water + 2-Phenylacetamide => Ammonium + phenylacetate in the cytosol. amidase (EC 3.5.1.4), encoded by CUREO_RS05660.
- Acetamide + Water => Acetate + Ammonium in the cytosol. amidase (EC 3.5.1.4), encoded by CUREO_RS05660.
- Acrylamide + Water => acrylate + Ammonium in the cytosol. amidase (EC 3.5.1.4), encoded by CUREO_RS05660.
- L-arginine + proton => agmatinium(2+) + Carbon dioxide in the cytosol. arginine decarboxylase (EC 4.1.1.19), encoded by CUREO_RS03085.
- agmatinium(2+) + Water => N-Carbamoylputrescine + Ammonium in the cytosol. Agmantine deiminase (EC 3.5.3.12), encoded by CUREO_RS05945.
- 2-Oxoglutarate + erythro-4-hydroxy-L-glutamate(1-) => 4-hydroxy-2-oxoglutarate(2-) + L-glutamate in the cytosol. L-Erythro-4-Hydroxyglutamate:2-Oxoglutarate Aminotransferase (EC 2.6.1.1), encoded by CUREO_RS08220 or CUREO_RS03075.
- Water + 2 proton + Urea => Carbon dioxide + 2 Ammonium in the cytosol. urease (EC 3.5.1.5), encoded by (CUREO_RS00080 and CUREO_RS00075 and CUREO_RS00070) or unknown genes and CUREO_RS00095 and CUREO_RS00100).